Pathway: Cobalamin transport and metabolism - Alteromonas mediterranea UM7
KEGG pathway amai04980
Organism: Alteromonas mediterranea UM7 (Prokaryotes > Bacteria > other Gammaproteobacteria > Alteromonas)
Projected from a reference pathway through KEGG orthologs, so not all of it need apply to this organism.
Class: Organismal Systems > Digestive system

## Interactions and regulation (reference wiring, genes placed by orthology)
- I635_08335 [MMAB] activates Cob(II)alamin by binding.

## Genes
- I635_08335: vitamin B12 related Cobalamin adenosyltransferase [K00798; EC 2.5.1.17]
- I635_05395: B12-dependent methionine synthase [K00548; EC 2.1.1.13]
